O-glycan degradation in Enterococcus faecalis D6
Subsystem of AGORA2 Enterococcus faecalis D6, a genome-scale metabolic model of Enterococcus faecalis D6, version 2.01. It holds 5 reactions and 6 genes.

- CMP-N-acetyl-beta-neuraminate(2-) + ganglioside GM1 <-> CMP + GD1b + H+ in the cytosol. GD1b synthase, encoded by EFLG_RS08225.
- N-Acetyl-D-galactosaminyl-1,4-beta-N-acetylneuraminyl-2,3-alpha-D- galactosyl-1,4-beta-D-glucosylceramide + CMP-N-acetyl-beta-neuraminate(2-) <-> CMP + GD2 + H+ in the cytosol. GD2 synthase, encoded by EFLG_RS08225.
- CMP-N-acetyl-beta-neuraminate(2-) + GT1a <-> CMP + GQ1 + H+ in the cytosol. GQ1 synthase, encoded by EFLG_RS08225.
- CMP-N-acetyl-beta-neuraminate(2-) + N-acetylneuraminosyl-D-galactosyl-N-acetyl-D-galactosaminyl-(N-acetylneuraminosyl)-D-galactosyl-D-glucosylceramide dianion <-> CMP + GT1b + H+ in the cytosol. GT1b synthase, encoded by EFLG_RS08225.
- GT1b + H2O -> N-acetylneuraminate + GD1b in the cytosol. Sialidase, Cytosol (Neu2), encoded by EFLG_RS09550 or EFLG_RS08410 or WP_010710169.1 or EFLG_RS09525 or EFLG_RS10100. MetaNetX MNXR85310.

Genes: EFLG_RS08225, EFLG_RS09550, EFLG_RS08410, WP_010710169.1, EFLG_RS09525, EFLG_RS10100